A KEGG organism pathway
Organism: Burkholderia thailandensis MSMB121 (Prokaryotes > Bacteria > Betaproteobacteria > Burkholderia)
Genes are placed on KEGG's reference pathway by orthology. The organism may not use every step.

Genes:
- BTI_63: coA-transferase III family protein [K01796; EC 5.1.99.4]
- BTI_2281: AMP-binding enzyme family protein [K01897; EC 6.2.1.3]
- BTI_2957: AMP-binding enzyme family protein [K01897; EC 6.2.1.3]
- BTI_4950: AMP-binding enzyme family protein [K01897; EC 6.2.1.3]
- BTI_569: AMP-binding enzyme family protein [K01897; EC 6.2.1.3]
- icd (BTI_2921): isocitrate dehydrogenase, NADP-dependent [K00031; EC 1.1.1.42]
- BTI_3396: HMGL-like family protein [K01640; EC 4.1.3.4]
- katB (BTI_4693): catalase [K03781; EC 1.11.1.6]
- BTI_55: catalase family protein [K03781; EC 1.11.1.6]
- BTI_2828: copper/zinc superoxide dismutase family protein [K04565; EC 1.15.1.1]
- sodB (BTI_2941): superoxide dismutase [Fe] [K04564; EC 1.15.1.1]

The pathway described above: Peroxisome - Burkholderia thailandensis MSMB121
KEGG pathway btd04146
Class: Cellular Processes > Transport and catabolism
